Cholesterol metabolism in Helicobacter pylori GAM231Ai
Subsystem of AGORA2 Helicobacter pylori GAM231Ai, a genome-scale metabolic model of Helicobacter pylori GAM231Ai, version 2.01. It holds 3 reactions and 2 genes.
Reactions are grouped by the subsystem they have in other AGORA2 strains.

1. Dimethylallyltranstransferase, EC 2.5.1.1
   Dimethylallyl diphosphate + Isopentenyl diphosphate => Geranyl diphosphate + Diphosphate  (cytoplasm)
   Genes: unknown gene and HMPREF1405_RS10090 and unknown genes

2. Geranyltranstransferase, EC 2.5.1.10
   Geranyl diphosphate + Isopentenyl diphosphate => Farnesyl diphosphate + Diphosphate  (cytoplasm)
   Genes: unknown genes and HMPREF1405_RS10090) or HMPREF1405_RS10090

3. Farnesyltranstransferase (Trans, Trans, Cis-Geranylgeranyl Diphosphate-Generating), EC 2.5.1.-
   Farnesyl diphosphate + Isopentenyl diphosphate => Diphosphate + trans,trans,cis-Geranylgeranyl diphosphate  (cytoplasm)
   Genes: HMPREF1405_RS05825